One subsystem of AGORA2 Campylobacter jejuni subsp jejuni 1997 1, a genome-scale metabolic model of Campylobacter jejuni subsp jejuni 1997 1, version 2.01: 5 reactions and 7 genes.

1. 2,2-iminodipropanoate:NAD+ oxidoreductase (L-alanine-forming)
   Alanopine + Water + Nicotinamide adenine dinucleotide <-> L-alanine + proton + Nicotinamide adenine dinucleotide - reduced + Pyruvate  (cytosol)
   Genes: WP_002859283.1

2. 2,3-diaminopropanoate ammonia-lyase
   2,3-diaminopropionate + Water <-> 2 Ammonium + Pyruvate  (cytosol)
   Genes: WP_002866959.1

3. Aminobutyraldehyde Dehydrogenase, EC 1.2.1.-, 1.2.1.19, 1.2.1.3
   4-Aminobutanal + Water + Nicotinamide adenine dinucleotide -> 4-Aminobutanoate + 2 proton + Nicotinamide adenine dinucleotide - reduced  (cytosol)
   Genes: CJE16_RS03215 or WP_002868665.1
   Rhea 19108; KEGG R02549; MetaNetX MNXR95191

4. Aspartate 1-Decarboxylase, EC 4.1.1.11, 4.1.1.15
   L-aspartate + proton -> beta-alanine + Carbon dioxide  (cytosol)
   Genes: 889221.3.525.peg
   Rhea 19500; KEGG R00489; MetaNetX MNXR96077

5. beta-Alanyl-CoA cmmonia-lyase
   beta-Alanyl-CoA <-> proton + Ammonium + acryloyl-CoA(4-)  (cytosol)
   Genes: CJE16_RS00495 or WP_002900159.1

Genes: WP_002859283.1, WP_002866959.1, CJE16_RS03215, WP_002868665.1, 889221.3.525.peg, CJE16_RS00495, WP_002900159.1

Subsystem: Beta-alanine metabolism